ah1.chip5.200301_constrained (YahyaFarooqi/AntiGEM): Citric Acid Cycle
Organism: Bacillus subtilis subsp. subtilis str. 168
7 reactions and 12 genes.
The model file names no subsystems; reactions are grouped by the subsystem or pathway that their identifiers have in BiGG, VMH, KEGG or MetaCyc, so a group may be only a fragment of its pathway.

- Citrate -> Isocitrate in the cytosol. Aconitate hydratase (EC 4.2.1.3), encoded by citB.
- Isocitrate + NADP+ <-> 2-Oxoglutarate + CO2 + NADPH in the cytosol. Isocitrate dehydrogenase (NADP) (EC 1.1.1.42), encoded by icd.
- 2-Oxoglutarate + CoA + NAD+ -> CO2 + NADH + Succinyl-CoA in the cytosol. 2-Oxogluterate dehydrogenase (EC 1.2.1.52, 2.3.1.61, 1.8.1.4, 1.2.4.2), encoded by odhA and odhB and pdhD.
- ADP + Phosphate + Succinyl-CoA -> ATP + CoA + Succinate in the cytosol. Succinyl-CoA synthetase (ADP-forming) (EC 6.2.1.5), encoded by sucC and sucD.
- FAD + Succinate -> FADH2 + Fumarate in the cytosol. Succinate dehydrogenase (EC 1.3.5.1), encoded by sdhC and sdhA and sdhB.
- Fumarate + H2O -> L-Malate in the cytosol. Fumarase (EC 4.2.1.2), encoded by fumC.
- L-Malate + NAD+ -> H+ + NADH + Oxaloacetate in the cytosol. Malate dehydrogenase (EC 1.1.1.37, 1.1.1.299), encoded by mdh.